D-Amino acid metabolism - Streptococcus pyogenes Manfredo (serotype M5)
KEGG pathway spf00470
Organism: Streptococcus pyogenes Manfredo (serotype M5) (Prokaryotes > Bacteria > Bacilli > Streptococcus)
Derived from the reference map by orthology, which does not show that the pathway is active here.
Class: Metabolism > Metabolism of other amino acids

Reactions
* L-Alanine <=> D-Alanine (R00401, EC 5.1.1.1). Catalysed by alanine racemase: alr (SpyM50314).
* D-Alanine => D-Alanyl-D-alanine. ATP + 2 D-Alanine <=> ADP + Orthophosphate + D-Alanyl-D-alanine (R01150, EC 6.3.2.4). Catalysed by D-alanine-D-alanine ligase: ddlA (SpyM50702).
* D-Alanine => O-D-Alanyl-poly(ribitol phosphate). ATP + D-Alanine + Poly(ribitol phosphate) <=> AMP + Diphosphate + O-D-Alanyl-poly(ribitol phosphate) (R02718, EC 6.1.1.13). Catalysed by D-alanine--poly(phosphoribitol) ligase subunit 1: dltA (SpyM50792); D-alanine--poly(phosphoribitol) ligase subunit 2: dltC (SpyM50794).
* D-Glutamate => UDP-N-acetylmuramoyl-L-alanyl-D-glutamate. ATP + UDP-N-acetylmuramoyl-L-alanine + D-Glutamate <=> ADP + Orthophosphate + UDP-N-acetylmuramoyl-L-alanyl-D-glutamate (R02783, EC 6.3.2.9). Catalysed by UDP-N-acetylmuramoylalanine--D-glutamate ligase: murD (SpyM50599).
* L-Glutamate <=> D-Glutamate (R00260, EC 5.1.1.3). Catalysed by glutamate racemase: glr (SpyM51555).
